One subsystem of Arnold2014_fum2_Cold_Loopless_Rmin (HAHerrmann/FluxSamplingCol0Fum2), a genome-scale metabolic model of Arabidopsis thaliana: 7 reactions and 17 genes.

reaction | equation | compartment | EC | gene rule | PMID
Thr aldolase | Threonine => Acetaldehyde + Glycine | cytosol | 4.1.2.5 | THA1 [AT1G08630] | -
ACD oxidoreductase | Acetaldehyde + H2O, water + NAD+ => H+, proton + Acetate + NADH | cytosol | 1.2.1.3 | ALDH22A1 [AT3G66658] or ALDH2C4 [AT3G24503] or ALDH3F1 [AT4G36250] or ALDH3H1 [AT1G44170] or ALDH7B4 [AT1G54100] | -
Catalase | 2 Hydrogen peroxide => 2 H2O, water + O2, oxygen | chloroplast | 1.11.1.6 | 4*(CAT3 [AT1G20620] or CAT1 [AT1G20630] or CAT2 [AT4G35090]) | -
GCA oxidase | O2, oxygen + Glycolate => Glyoxylate + Hydrogen peroxide | chloroplast | 1.1.3.15 | GOX1 [AT3G14420] or GOX2 [AT3G14415] | -
Ser:GLX aminotransferase | Serine + Glyoxylate => Glycine + Hydroxypyruvate | chloroplast | 2.6.1.45 | 2*(AGT [AT2G13360] | - Closed in the default model.
GCEA dehydrogenase | H+, proton + NADH + Hydroxypyruvate => Glycerate + NAD+ | chloroplast | 1.1.1.29 | HPR [AT1G68010] | - Closed in the default model.
Glu:GLX aminotransferase | Glutamate + Glyoxylate => alpha-Ketoglutarate, 2-Oxoglutarate + Glycine | chloroplast | 2.6.1.4 | GGT1 [AT1G23310] or AOAT2 [AT1G70580] | -

Genes: THA1, ALDH22A1, ALDH2C4, ALDH3F1, ALDH3H1, ALDH7B4, GOX1, GOX2, 4*, CAT3, CAT1, CAT2, 2*, AGT, HPR, GGT1, AOAT2

Subsystem: glycine synthesis